Path2Models BMID000000140436: Styrene degradation
Organism: Brachyspira murdochii (strain ATCC 51284 / DSM 12563 / 56-150)
2 reactions and 2 genes.
The model assigns no subsystems; reactions are grouped by the KEGG pathway of their KEGG reaction, so a group may be only a fragment of its pathway. Arrows are two-way because the pipeline did not curate directions.

1. R05508 (MNXR16160_i), EC 2.8.3.1
   (S)-lactate + acetyl-CoA(4-) <-> lactoyl-CoA(4-) + acetate  (intracellular)
   Genes: Bmur_1547

2. 4-fumarylacetoacetate fumarylhydrolase (MNXR2339_i), EC 3.7.1.2
   H2O + 4-fumarylacetoacetate(2-) <-> H(+) + acetoacetate + fumarate(2-)  (intracellular)
   Genes: MetaCyc_GHIV_1383_MONOMER

Genes: Bmur_1547, MetaCyc_GHIV_1383_MONOMER